Pathway: Pentose phosphate pathway - Methanobrevibacter sp. AbM4
KEGG pathway meb00030
Organism: Methanobrevibacter sp. AbM4 (Prokaryotes > Archaea > Methanobacteriota > Methanobrevibacter)
Projected from a reference pathway through KEGG orthologs, so not all of it need apply to this organism.
Class: Metabolism > Carbohydrate metabolism

Pentose phosphate pathway, archaea, fructose-6P => ribose-5P (module M00580, complete in this genome)
(1) D-Fructose 6-phosphate <=> D-arabino-Hex-3-ulose 6-phosphate. D-arabino-Hex-3-ulose 6-phosphate <=> D-Fructose 6-phosphate (R05339, EC 5.3.1.27). Catalysed by 6-phospho-3-hexuloisomerase: Abm4_0150, Abm4_1390.
(2) D-arabino-Hex-3-ulose 6-phosphate <=> D-Ribulose 5-phosphate. D-Ribulose 5-phosphate + Formaldehyde <=> D-arabino-Hex-3-ulose 6-phosphate (R05338, EC 4.1.2.43). Catalysed by 3-hexulose-6-phosphate synthase: Abm4_0441; bifunctional enzyme Fae/Hps: Abm4_0046.
(3) D-Ribulose 5-phosphate <=> D-Ribose 5-phosphate. D-Ribose 5-phosphate <=> D-Ribulose 5-phosphate (R01056, EC 5.3.1.6). Catalysed by ribose 5-phosphate isomerase A: rpiA (Abm4_1206).

Further reactions
D-Fructose 1,6-bisphosphate <=> D-Glyceraldehyde 3-phosphate. D-Fructose 1,6-bisphosphate <=> Glycerone phosphate + D-Glyceraldehyde 3-phosphate (R01068, EC 4.1.2.13). Catalysed by fructose 1,6-bisphosphate aldolase/phosphatase: fbp (Abm4_0267); fructose-bisphosphate aldolase / 2-amino-3,7-dideoxy-D-threo-hept-6-ulosonate synthase: Abm4_0656.
D-Ribose 5-phosphate <=> 5-Phospho-alpha-D-ribose 1-diphosphate. ATP + D-Ribose 5-phosphate <=> AMP + 5-Phospho-alpha-D-ribose 1-diphosphate (R01049, EC 2.7.6.1). Catalysed by ribose-phosphate pyrophosphokinase: prs (Abm4_0602).
D-Fructose 1,6-bisphosphate => D-Fructose 6-phosphate. D-Fructose 1,6-bisphosphate + H2O <=> D-Fructose 6-phosphate + Orthophosphate (R00762, EC 3.1.3.11). Catalysed by fructose 1,6-bisphosphate aldolase/phosphatase: fbp.
alpha-D-Ribose 1-phosphate <=> D-Ribose 5-phosphate (R01057, EC 5.4.2.2). Catalysed by phosphomannomutase / phosphoglucomutase: glmM2 (Abm4_0232).
2-Deoxy-D-ribose 5-phosphate <=> D-Glyceraldehyde 3-phosphate. 2-Deoxy-D-ribose 5-phosphate <=> D-Glyceraldehyde 3-phosphate + Acetaldehyde (R01066, EC 4.1.2.4). Catalysed by deoxyribose-phosphate aldolase: deoC (Abm4_0529).

Modules complete in this genome
PRPP biosynthesis, ribose-5P => PRPP (M00005)
Pentose phosphate pathway, archaea, fructose-6P => ribose-5P (M00580)
